Streptomycin biosynthesis in Brucella pseudogrignonensis
Subsystem of KBase model GCF_001652485.1, a genome-scale metabolic model of Brucella pseudogrignonensis. It holds 7 reactions and 7 genes.
The model file names no subsystems; reactions are grouped by the subsystem or pathway that their identifiers have in BiGG, VMH, KEGG or MetaCyc, so a group may be only a fragment of its pathway.

- H2O + Inositol 3-phosphate => Phosphate + L-Inositol in the cytosol. 1D-myo-Inositol 3-phosphate phosphohydrolase (EC 3.1.3.25), encoded by A8A54_RS14715 and A8A54_RS08740. KEGG R01187.
- NAD + L-Inositol <=> NADH + H+ + 2-Inosose in the cytosol. myo-Inositol:NAD+ 2-oxidoreductase (EC 1.1.1.18), encoded by A8A54_RS14685. KEGG R01183.
- ATP + D-Glucose <=> ADP + H+ + D-glucose-6-phosphate in the cytosol. ATP:D-glucose 6-phosphotransferase (EC 2.7.1.1, 2.7.1.2), encoded by A8A54_RS08250. KEGG R00299.
- Glucose-1-phosphate + TTP => PPi + dTDPglucose in the cytosol. dTTP:alpha-D-glucose-1-phosphate thymidylyltransferase (EC 2.7.7.24), no gene assigned. KEGG R02328.
- dTDPglucose => H2O + dTDP-4-oxo-6-deoxy-D-glucose in the cytosol. dTDPglucose 4,6-hydro-lyase (EC 4.2.1.46), encoded by A8A54_RS02315. KEGG R06513.
- dTDP-4-oxo-6-deoxy-D-glucose <=> dTDP-4-oxo-L-rhamnose in the cytosol. dTDP-4-dehydro-6-deoxy-D-glucose 3,5-epimerase (EC 5.1.3.13), encoded by A8A54_RS19790 and A8A54_RS19820. KEGG R06514.
- NADPH + H+ + dTDP-4-oxo-L-rhamnose => NADP + dTDP-rhamnose in the cytosol. dTDP-6-deoxy-L-mannose:NADP+ 4-oxidoreductase (EC 1.1.1.133), no gene assigned. KEGG R02777.